BiGGr 562_11345: Exchange and demand reactions
Organism: Escherichia coli (genome 562.11345)
337 reactions.

Boundary reactions, extracellular space, both ways: hydrogenphosphate; carbon dioxide; iron(3+); hydron; manganese(2+); iron(2+); D-glucopyranose; zinc(2+); magnesium(2+); cob(I)alamin(1-); calcium(2+); nickel(2+); copper(2+); selenate; cobalt(2+); water; molybdate; sulfate; ammonium; potassium(1+); sodium(1+); chloride; dioxygen; tungstate; selenite(2-).
Boundary reactions, extracellular space, leaves the system: L-methionine; L-methionine (S)-S-oxide; N-acetyl-D-glucosamine; cellobiose; (R)-carnitine; hypoxanthine; L-isoleucine zwitterion; choline; (S)-lactate; L-leucine zwitterion; D-gluconate; nitrate; L-ornithinium(1+); L-glutamine; L-proline; glycerol; D-mannopyranose; adenine; gamma-aminobutyric acid; acetate; 2-oxoglutarate(2-); L-alanine; L-argininium(1+); L-aspartate(1-); pyruvate; succinate(2-); thymidine; D-ribofuranose; L-tyrosine; cytidine; 2'-deoxycytidine; fumarate(2-); D-glucitol; L-glutamate(1-); guanine; biotinate; 1,4-butanediammonium; spermidine(3+); thymine; xanthosine; 1-(5-hydroxy-2-oxo-2,3-dihydroimidazol-4-yl)urea; uracil; L-valine zwitterion; 7H-xanthine; 2'-deoxyguanosine; aldehydo-L-arabinose; beta-D-fructofuranose; alpha-D-galactose; D-xylopyranose; 2'-deoxyuridine; formate; glycine; dihydrogen; L-lysinium(1+); L-serine; thiamine(1+); L-tryptophan zwitterion; 2'-deoxyinosine; FMN; glutathione disulfide(2-); trimethylamine N-oxide; acetaldehyde; melibiose; sucrose; alpha,alpha-trehalose; palmitoleate; (R)-lactate; myristoleate; hydrogen sulfide; glutathionate(1-); meso-2,6-diaminopimelic acid dizwitterion; N-acetyl-beta-neuraminate; adenosine 5'-monophosphate(2-); dihydroxyacetone; alpha-L-fucose; D-Methionine; L-tartrate(2-); taurine; Maltopentaose; D-glyceraldehyde; D-glucopyranuronate; NMN(-); carbamimidic acid; beta-D-fructofuranose 6-phosphate(2-); L-rhamnopyranose; tetradecanoate; glycolate; D-glucopyranose 6-phosphate(2-); 2-dehydro-3-deoxy-D-gluconate; S-methyl-L-methionine; galactarate(2-); L-idonate; 3H-indole; trans-3-coumarate; acetoacetate; N-acetyl-D-mannosamine; aldehydo-D-galacturonate; adenosine; inosine; sn-glycerol 3-phosphate(2-); butyrate; lactose; octadecanoate; nicotinate; 2'-deoxyadenosine; D-serine; alpha-D-glucosamine 6-phosphate(1-); cadaverine(2+); oleate; cyanate; D-galactonate; glycine betaine; sulfite; L-ascorbic acid; beta-alanine; agmatinium(2+); myo-inositol hexakisphosphate(12-); hydrogenphosphite; hexanoate; L-lyxopyranose; N-Acetylmuramate; decanoate; aldehydo-D-allose; octanoate; 4-(trimethylammonio)butanoate; L-xylulose; GDP(3-); GTP(4-); trimethylammonium; D-fructofuranuronate; Maltotriose; cobinamide; Aerobactin; Coprogen; methane; cobamamide; propionate; nitric oxide; Flavin adenine dinucleotide oxidized; methanol; Fe(III)dicitrate; Fe(III)hydroxamate; Ferrichrome; Fe-enterobactin; Generic ferrioxamine-Fe-III; 3'-AMP(2-); guanosine 3'-monophosphate(2-); 3'-UMP(2-); D-glycerate; (enterobacterial common antigen)x4 core oligosaccharide lipid A.
Boundary reactions, extracellular space, leaves the system: (R)-malate(2-); mercury(2+); ferroheme b(2-); methanesulfonate; 2',3'-cyclic AMP(1-); 2',3'-cyclic GMP(1-); 2',3'-cyclic UMP(1-); sulfonatoacetate; butane-1-sulfonate; ethanesulfonate; tyraminium; IMP(2-); Fe(III)hydoxamate, unloaded; 2,3-diaminopropionate; cadmium(2+); enterobactin; Ferrichrome minus Fe(III); L-cysteinylglycine zwitterion; N,N'-diacetylchitobiose; guanosine 5'-monophosphate(2-); hydrogen peroxide; uridine 5'-monophosphate(2-); pyridoxaminium(1+); fructosyllysine(1+); Phosphoethanolamine KDO(2)-lipid (A); Hepta-acylated core oligosaccharide lipid A (E. coli); ethanolaminium(1+); hexadecanoate; D-glucarate(2-); D-alanine; D-mannitol; maltose; (R)-pantothenate; L-asparagine; citrate(3-); (S)-malate(2-); nitrite; 2-ammonio-2-deoxy-D-glucopyranose; myo-inositol; L-phenylalanine zwitterion; L-threonine zwitterion; uridine; dodecanoate; D-ribofuranose 5-phosphate(2-); glycerol 2-phosphate(2-); Hepta-acylated KDO(2)-lipid (A); cytidine 5'-monophosphate(2-); Maltohexaose; cytosine; ethanol; glycerophosphatidylethanolamine; phenylacetaldehyde; L-histidine zwitterion; dimethyl sulfoxide; (S)-propane-1,2-diol; 3-phenylpropionate; N-acetyl-alpha-D-glucosamine 1-phosphate(2-); galactitol; 1-phosphonato-alpha-D-glucuronate(3-); O-phosphonato-L-threonine(2-); formaldehyde; pyridoxine; N-acetyl-alpha-D-galactosamine; sulfur dioxide; dimethyl sulfide; N-acetyl-alpha-D-galactosamine 1-phosphate(2-); hydrogen cyanide; O(4)-phosphonatotyrosine(2-); UDP-N-acetyl-alpha-D-glucosamine(2-); UDP-N-acetyl-alpha-D-galactosamine(2-); UDP-alpha-D-glucose(2-); UDP-alpha-D-galactose(2-); UDP-alpha-D-glucuronate(3-); 1,4-alpha-D-glucan; O-phosphonato-L-serine(2-); 5'-xanthylate(2-); 2'-deoxyadenosine 5'-monophosphate(2-); 2'-deoxyinosine 5'-phosphate(2-); isethionate; arsenite(3-); thiocyanate; Ferric 2,3-dihydroxybenzoylserine; Ferroxamine minus Fe(3); choline alfoscerate; sn-glycero-3-phosphoglycerol(1-); 1-(sn-glycero-3-O-phosphonato)-1D-myo-inositol; sn-glycero-3-phosphoserine(1-); 2-phenylethanaminium; 3,4-dihydroxyphenylacetaldehyde; L-cysteine zwitterion; guanosine; orotate; 2-(alpha-D-mannosyl)-D-glycerate; L-methionine (R)-S-oxide; 2'-deoxyguanosine 5'-monophosphate(2-); (4-hydroxyphenyl)acetaldehyde; 3-(3-hydroxyphenyl)propanoate; alpha-D-mannose 6-phosphate(2-); Thiosulfate; dinitrogen oxide; Maltotetraose; D-alanyl-D-alanine zwitterion; dTMP(2-); (R)-lipoic acid; pyridoxal; D-glucopyranose 1-phosphate(2-); L-prolinylglycine zwitterion; beta-D-galactose; dUMP(2-); (R)-propane-1,2-diol; superoxide; alpha-D-galactose 1-phosphate(2-); 2'-deoxycytosine 5'-monophosphate(2-); 2',3'-cyclic CMP(1-); 3'-CMP(2-); 7H-purine-2,6,8-triol; shikimate; Coprogen unloaded (no Fe(III)); silver(1+); D-cysteine zwitterion; O-acetyl-L-serine; copper(1+); aerobactinate(3-); dopaminium(1+); D-tartrate(2-); L-galactonate; L-homoserine; (S)-carnitine; L-alanine-D-glutamate-meso-2,6-diaminoheptanedioate-D-alanine; 5-dehydro-D-gluconate; L-alanine-D-glutamate-meso-2,6-diaminoheptanedioate; psicosyllysine(1+); N-Acetyl-D-glucosamine(anhydrous)N-Acetylmuramic acid; propanal; L-alanyl-D-glutamate(1-); S-methyl-5-thio-D-ribofuranose; L-alanyl-L-glutamate(1-); tetracycline zwitterion; minocycline zwitterion; hydroquinone O-beta-D-glucopyranoside; D-xylonate; (2R,4S)-2-methyltetrahydrofuran-2,3,3,4-tetrol; doxorubicin; 3-sulfopropanediol(1-); caesium(1+); Fusidic acid; methylphosphonate(1-); chloramphenicol; novobiocin; 2-deoxy-D-glucopyranose.
Boundary reactions, extracellular space, leaves the system: 6-sulfo-alpha-D-quinovose(1-); N-(4-aminobenzoyl)-L-glutamate; rifampicin; 1-O-methyl-Beta-D-glucuronate; (-)-quinic acid; 3-hydroxypropionate.
Boundary reactions, cytosol, leaves the system: S-adenosyl-4-methylthio-2-oxobutanoate; 5-deoxy-D-ribose; oxamate; ammonioacetaldehyde; p-cresol; (2R,4S)-2-methyltetrahydrofuran-2,3,3,4-tetrol.